SRR9275163.asm1 (Gibbons-Lab/2021_microbiome_course_data): Butanoate metabolism
Organism: an organism or community that the file does not name
15 reactions and 9 genes.
The model file names no subsystems; reactions are grouped by the subsystem or pathway that their identifiers have in BiGG, VMH, KEGG or MetaCyc, so a group may be only a fragment of its pathway.

1. ACTD_1
   Diacetyl + Nicotinamide adenine dinucleotide - reduced + H+ -> R Acetoin + Nicotinamide adenine dinucleotide  (cytosol)
   Genes: k141_8_234

2. R R  butanediol dehydrogenase (BTDD_RR), EC 1.1.1.4
   R R 2 3 Butanediol + Nicotinamide adenine dinucleotide <-> R Acetoin + H+ + Nicotinamide adenine dinucleotide - reduced  (cytosol)
   Genes: k141_23_40

3. Alcohol dehydrogenase (butanol) NADP depnedent (ALCD4y), EC 1.1.1.-, 1.1.1.1, 1.1.1.188, 1.1.1.2, 1.1.1.21
   Butanol + Nicotinamide adenine dinucleotide phosphate -> Butanal + H+ + Nicotinamide adenine dinucleotide phosphate - reduced  (cytosol)
   Genes: k141_23_44

4. Butanol synthase (BTS), EC 1.1.1.-
   Butanal + H+ + Nicotinamide adenine dinucleotide - reduced <-> 1-Butanol + Nicotinamide adenine dinucleotide  (cytosol)
   Genes: k141_23_44

5. Butanol synthase (NADPH) (BTS_nadph), EC 1.1.1.-, 1.1.1.1, 1.1.1.188, 1.1.1.2, 1.1.1.21
   Butanal + H+ + Nicotinamide adenine dinucleotide phosphate - reduced -> 1-Butanol + Nicotinamide adenine dinucleotide phosphate  (cytosol)
   Genes: k141_20_26 or k141_23_44

6. 3-HYDROXYBUTYRATE-DEHYDROGENASE-RXN (BDH), EC 1.1.1.30
   (R)-3-Hydroxybutanoate + Nicotinamide adenine dinucleotide <-> Acetoacetate + H+ + Nicotinamide adenine dinucleotide - reduced  (cytosol)
   Genes: k141_44_31

7. BNOCA
   Butanoyl-CoA + H+ + Nicotinamide adenine dinucleotide phosphate - reduced -> Butanal + Coenzyme A + Nicotinamide adenine dinucleotide phosphate  (cytosol)
   Genes: k141_23_44

8. Butyryl-coA reductase (NADH) (BTCOARx), EC 1.2.1.10, 1.2.1.57, 1.2.1.87
   Butanoyl-CoA + H+ + Nicotinamide adenine dinucleotide - reduced -> Butanal + Coenzyme A + Nicotinamide adenine dinucleotide  (cytosol)
   Genes: k141_23_44

9. Butyrate kinase (BUTKr), EC 2.7.2.7
   ATP + Butyrate (n-C4:0) <-> ADP + Butanoyl phosphate  (cytosol)

10. Phosphate butyryltransferase (PBUTT), EC 2.3.1.19
   Butanoyl-CoA + Phosphate <-> Butanoyl phosphate + Coenzyme A  (cytosol)
   Genes: k141_14_15

11. 3-Hydroxybutanoyl-CoA:NADP+ oxidoreductase (HBCO_nadp), EC 1.1.1.157, 1.1.1.35
   Acetoacetyl-CoA + H+ + Nicotinamide adenine dinucleotide phosphate - reduced <-> (S)-3-Hydroxybutanoyl-CoA + Nicotinamide adenine dinucleotide phosphate  (cytosol)
   Genes: k141_57_70

12. HCO3 equilibration reaction (HCO3E), EC 4.2.1.1
   CO2 + H2O <-> H+ + Bicarbonate  (cytosol)
   Genes: k141_21_11 (can also be spontaneous)

13. HMGL_2
   Hydroxymethylglutaryl CoA -> Acetoacetate + Acetyl-CoA  (cytosol)
   Genes: k141_57_70

14. AAAN
   Acetaldehyde + Acetyl-CoA + H+ + Nicotinamide adenine dinucleotide - reduced <-> S-acetoin + Coenzyme A + Nicotinamide adenine dinucleotide  (cytosol)
   Genes: k141_56_7

15. SAOR
   Diacetyl + Nicotinamide adenine dinucleotide - reduced + H+ -> S-acetoin + Nicotinamide adenine dinucleotide  (cytosol)
   Genes: k141_8_234

Genes: k141_56_7, k141_8_234, k141_23_44, k141_44_31, k141_23_40, k141_20_26, k141_57_70, k141_21_11, k141_14_15